A KEGG organism pathway
Organism: Paracoccus versutus (Prokaryotes > Bacteria > Alphaproteobacteria > Paracoccus) (part 2 of 3)
Derived from the reference map by orthology, which does not show that the pathway is active here.

Reaction sequence 14:
3. 4-Hydroxy-3-polyprenylbenzoate <=> 2-Polyprenylphenol. 2-Polyprenylphenol + CO2 <=> 4-Hydroxy-3-polyprenylbenzoate (R04985, EC 4.1.1.98). Catalysed by 4-hydroxy-3-polyprenylbenzoate decarboxylase: E3U25_07665; flavin prenyltransferase: E3U25_07660.
4. 2-Polyprenylphenol <=> 2-Polyprenyl-6-hydroxyphenol. 2-Polyprenylphenol + Prephenate + Acceptor <=> 2-Polyprenyl-6-hydroxyphenol + Phenylpyruvate + CO2 + Reduced acceptor (R13439, EC 1.97.1.15). Catalysed by 2-(all-trans-polyprenyl)phenol 6-hydroxylase (prephenate) UbiU: E3U25_07675; 2-(all-trans-polyprenyl)phenol 6-hydroxylase (prephenate) UbiV: E3U25_07680.
5. 2-Polyprenyl-6-hydroxyphenol <=> 2-Polyprenyl-6-methoxyphenol. 2-Polyprenyl-6-hydroxyphenol + S-Adenosyl-L-methionine <=> 2-Polyprenyl-6-methoxyphenol + S-Adenosyl-L-homocysteine (R08769, EC 2.1.1.222). Catalysed by 2-polyprenyl-6-hydroxyphenyl methylase / 3-demethylubiquinone-9 3-methyltransferase: ubiG (E3U25_21140).
6. 2-Polyprenyl-6-methoxyphenol <=> 2-Methoxy-6-all-trans-polyprenyl-1,4-benzoquinol. 2-Polyprenyl-6-methoxyphenol + Prephenate + Acceptor <=> 2-Methoxy-6-all-trans-polyprenyl-1,4-benzoquinol + Phenylpyruvate + CO2 + Reduced acceptor (R13440, EC 1.97.1.15). Catalysed by 2-(all-trans-polyprenyl)phenol 6-hydroxylase (prephenate) UbiU: E3U25_07675; 2-(all-trans-polyprenyl)phenol 6-hydroxylase (prephenate) UbiV: E3U25_07680.
7. 2-Methoxy-6-all-trans-polyprenyl-1,4-benzoquinol <=> 5-Methoxy-2-methyl-3-(all-trans-polyprenyl)benzene-1,4-diol. S-Adenosyl-L-methionine + 2-Methoxy-6-all-trans-polyprenyl-1,4-benzoquinol <=> S-Adenosyl-L-homocysteine + 5-Methoxy-2-methyl-3-(all-trans-polyprenyl)benzene-1,4-diol (R09737, EC 2.1.1.201). Catalysed by demethylmenaquinone methyltransferase / 2-methoxy-6-polyprenyl-1,4-benzoquinol methylase: ubiE (E3U25_09405).
8. 5-Methoxy-2-methyl-3-(all-trans-polyprenyl)benzene-1,4-diol <=> 3-Demethylubiquinol. 5-Methoxy-2-methyl-3-(all-trans-polyprenyl)benzene-1,4-diol + Prephenate + Acceptor <=> 3-Demethylubiquinol + Phenylpyruvate + CO2 + Reduced acceptor (R13441, EC 1.97.1.15). Catalysed by 2-(all-trans-polyprenyl)phenol 6-hydroxylase (prephenate) UbiU: E3U25_07675; 2-(all-trans-polyprenyl)phenol 6-hydroxylase (prephenate) UbiV: E3U25_07680.
9. 3-Demethylubiquinol <=> Ubiquinol. S-Adenosyl-L-methionine + 3-Demethylubiquinol <=> S-Adenosyl-L-homocysteine + Ubiquinol (R12657, EC 2.1.1.64). Catalysed by 2-polyprenyl-6-hydroxyphenyl methylase / 3-demethylubiquinone-9 3-methyltransferase: ubiG.

Reaction sequence 15 (genes listed for only part of it):
1. Acetyl-CoA + Oxaloacetate <=> Citrate. Citrate + CoA <=> Acetyl-CoA + H2O + Oxaloacetate (R00351, EC 2.3.3.1). Catalysed by citrate synthase: gltA (E3U25_09020).
2. Citrate <=> cis-Aconitate. Citrate <=> cis-Aconitate + H2O (R01325, EC 4.2.1.3). Catalysed by aconitate hydratase: acnA (E3U25_04165).
3. cis-Aconitate <=> Isocitrate. Isocitrate <=> cis-Aconitate + H2O (R01900, EC 4.2.1.3). Catalysed by aconitate hydratase: acnA.
4. Isocitrate <=> Glyoxylate. Reaction R00479. No gene is listed for this step.
5. Acetyl-CoA + Glyoxylate <=> (S)-Malate. (S)-Malate + CoA <=> Acetyl-CoA + H2O + Glyoxylate (R00472, EC 2.3.3.9). Catalysed by malate synthase: E3U25_06315.
6. (S)-Malate <=> Oxaloacetate. (S)-Malate + NAD+ <=> Oxaloacetate + NADH + H+ (R00342, EC 1.1.1.37). Catalysed by malate dehydrogenase: mdh (E3U25_22170).

Reaction sequence 16 (genes listed for only part of it):
1. L-Aspartate <=> 4-Phospho-L-aspartate. Reaction R00480 (E3U25_23455), as in step 1 of reaction sequence 13.
2. 4-Phospho-L-aspartate <=> L-Aspartate 4-semialdehyde. Reaction R02291 (E3U25_20300), as in step 2 of reaction sequence 13.
3. L-Aspartate 4-semialdehyde <=> L-Homoserine. L-Homoserine + NAD+ <=> L-Aspartate 4-semialdehyde + NADH + H+ (R01773, EC 1.1.1.3). Catalysed by homoserine dehydrogenase: E3U25_09220. Alternatively: L-Homoserine + NADP+ <=> L-Aspartate 4-semialdehyde + NADPH + H+ (R01775, EC 1.1.1.3). Catalysed by homoserine dehydrogenase: E3U25_09220.
4. L-Homoserine <=> O-Phospho-L-homoserine. Reaction R01771. No gene is listed for this step.
5. O-Phospho-L-homoserine <=> L-Threonine. O-Phospho-L-homoserine + H2O <=> L-Threonine + Orthophosphate (R01466, EC 4.2.3.1). Catalysed by threonine synthase: E3U25_04095.

Reaction sequence 17 (genes listed for only part of it):
1. Ammonia <=> L-Glutamine. ATP + L-Glutamate + Ammonia <=> ADP + Orthophosphate + L-Glutamine (R00253, EC 6.3.1.2). Catalysed by glutamine synthetase: E3U25_00100, E3U25_09090, glnA (E3U25_09775), E3U25_11360, E3U25_14055, glnT (E3U25_19545).
2. L-Glutamine <=> Carbamoyl phosphate. 2 ATP + L-Glutamine + HCO3- + H2O <=> 2 ADP + Orthophosphate + L-Glutamate + Carbamoyl phosphate (R00575, EC 6.3.5.5). Catalysed by carbamoyl-phosphate synthase large subunit: carB (E3U25_04490); carbamoyl-phosphate synthase small subunit: E3U25_23235.
3. Carbamoyl phosphate <=> L-Citrulline. Carbamoyl phosphate + L-Ornithine <=> Orthophosphate + L-Citrulline (R01398, EC 2.1.3.3). Catalysed by ornithine carbamoyltransferase: argF (E3U25_02750), argF (E3U25_15895).
4. L-Citrulline <=> N-(L-Arginino)succinate. ATP + L-Citrulline + L-Aspartate <=> AMP + Diphosphate + N-(L-Arginino)succinate (R01954, EC 6.3.4.5). Catalysed by argininosuccinate synthase: E3U25_21850.
5. N-(L-Arginino)succinate <=> L-Arginine. N-(L-Arginino)succinate <=> Fumarate + L-Arginine (R01086, EC 4.3.2.1). Catalysed by argininosuccinate lyase: argH (E3U25_11735).
6. L-Arginine <=> CO2 + Ammonia. Reaction R13308. No gene is listed for this step.

Reaction sequence 18 (genes listed for only part of it):
1. D-Glucose 1-phosphate <=> ADP-glucose. ATP + D-Glucose 1-phosphate <=> Diphosphate + ADP-glucose (R00948, EC 2.7.7.27). Catalysed by glucose-1-phosphate adenylyltransferase: glgC (E3U25_08295).
2. ADP-glucose <=> Amylose. ADP-glucose + Amylose <=> ADP + Amylose (R02421, EC 2.4.1.21). Catalysed by starch synthase: glgA (E3U25_08290).
3. Amylose <=> Starch (R02110, EC 2.4.1.18). Catalysed by 1,4-alpha-glucan branching enzyme: glgB (E3U25_08300).
4. Starch <=> Maltodextrin. Starch + n H2O <=> (n+1) Maltodextrin (R11261, EC 3.2.1.68). Catalysed by isoamylase: E3U25_08285.
5. Maltodextrin <=> 1-alpha-D-[(1->4)-alpha-D-Glucosyl](n-1)-alpha-D-glucopyranoside. Reaction R01824. No gene is listed for this step.
6. 1-alpha-D-[(1->4)-alpha-D-Glucosyl](n-1)-alpha-D-glucopyranoside <=> alpha,alpha-Trehalose. Reaction R11256. No gene is listed for this step.

Reaction sequence 19:
1. Chorismate <=> Prephenate (R01715, EC 5.4.99.5). Catalysed by chorismate mutase: E3U25_03780.
2. Prephenate <=> Phenylpyruvate. Prephenate <=> Phenylpyruvate + H2O + CO2 (R01373, EC 4.2.1.51). Catalysed by prephenate dehydratase: E3U25_04910.
3. Phenylpyruvate <=> L-Phenylalanine. L-Phenylalanine + 2-Oxoglutarate <=> Phenylpyruvate + L-Glutamate (R00694, EC 2.6.1.1, 2.6.1.9). Catalysed by aspartate aminotransferase: E3U25_02880, E3U25_10440; aspartate aminotransferase: E3U25_22625; histidinol-phosphate aminotransferase: E3U25_14115, E3U25_22740, E3U25_24715.

Reaction sequence 20 (genes listed for only part of it):
1. L-Valine <=> 3-Methyl-2-oxobutanoic acid. Reaction R01214 (E3U25_14360, E3U25_21080), as in step 5 of reaction sequence 1.
2. 3-Methyl-2-oxobutanoic acid <=> 2-Dehydropantoate. 5,10-Methylenetetrahydrofolate + 3-Methyl-2-oxobutanoic acid + H2O <=> Tetrahydrofolate + 2-Dehydropantoate (R01226, EC 2.1.2.11). Catalysed by 3-methyl-2-oxobutanoate hydroxymethyltransferase: panB (E3U25_04995).
3. 2-Dehydropantoate <=> (R)-Pantoate. Reaction R02472. No gene is listed for this step.
4. New starting compound: L-Aspartate <=> beta-Alanine. Reaction R00489. No gene is listed for this step.
5. (R)-Pantoate + beta-Alanine <=> Pantothenate. ATP + (R)-Pantoate + beta-Alanine <=> AMP + Diphosphate + Pantothenate (R02473, EC 6.3.2.1). Catalysed by pantoate--beta-alanine ligase: E3U25_04990.

Reaction sequence 21 (genes listed for only part of it):
1. Dimethylallyl diphosphate + Isopentenyl diphosphate <=> Geranyl diphosphate. Dimethylallyl diphosphate + Isopentenyl diphosphate <=> Diphosphate + Geranyl diphosphate (R01658, EC 2.5.1.1). Catalysed by farnesyl diphosphate synthase: E3U25_18530.
2. Geranyl diphosphate + Isopentenyl diphosphate <=> trans,trans-Farnesyl diphosphate. Geranyl diphosphate + Isopentenyl diphosphate <=> Diphosphate + trans,trans-Farnesyl diphosphate (R02003, EC 2.5.1.10). Catalysed by farnesyl diphosphate synthase: E3U25_18530.
3. trans,trans-Farnesyl diphosphate + Isopentenyl diphosphate <=> Geranylgeranyl diphosphate. Reaction R02061. No gene is listed for this step.

Further reactions:
- Acetyl-CoA <=> Acetoacetyl-CoA. 2 Acetyl-CoA <=> CoA + Acetoacetyl-CoA (R00238, EC 2.3.1.9). Catalysed by acetyl-CoA C-acetyltransferase: E3U25_00340, E3U25_08720, E3U25_10040, E3U25_10230, E3U25_11715, E3U25_12650, E3U25_20695.
- (S)-3-Hydroxy-3-methylglutaryl-CoA <=> (R)-Mevalonate. (R)-Mevalonate + CoA + 2 NAD+ <=> (S)-3-Hydroxy-3-methylglutaryl-CoA + 2 NADH + 2 H+ (R02081, EC 1.1.1.88). Catalysed by hydroxymethylglutaryl-CoA reductase: E3U25_11625.
- trans-Anhydromevalonate 5-phosphate <=> Isopentenyl phosphate. trans-Anhydromevalonate 5-phosphate <=> Isopentenyl phosphate + CO2 (R12895, EC 4.1.1.126). Catalysed by flavin prenyltransferase: E3U25_07660.
- Chorismate <=> Isochorismate (R01717, EC 5.4.4.2). Catalysed by isochorismate synthase: E3U25_17965.
- Demethylmenaquinol <=> Menaquinol. Demethylmenaquinol + S-Adenosyl-L-methionine <=> Menaquinol + S-Adenosyl-L-homocysteine (R09736, EC 2.1.1.163). Catalysed by demethylmenaquinone methyltransferase / 2-methoxy-6-polyprenyl-1,4-benzoquinol methylase: ubiE.
- D-Fructose 6-phosphate <=> D-Mannose 6-phosphate. D-Mannose 6-phosphate <=> D-Fructose 6-phosphate (R00772, EC 5.3.1.8). Catalysed by mannose-1-phosphate guanylyltransferase / mannose-6-phosphate isomerase: E3U25_05280.
- D-Mannose 1-phosphate <=> GDP-mannose. GTP + D-Mannose 1-phosphate <=> Diphosphate + GDP-mannose (R00885, EC 2.7.7.13). Catalysed by mannose-1-phosphate guanylyltransferase / mannose-6-phosphate isomerase: E3U25_05280.
- Uroporphyrinogen III <=> Precorrin 2. 2 S-Adenosyl-L-methionine + Uroporphyrinogen III <=> 2 S-Adenosyl-L-homocysteine + Precorrin 2 (R03194, EC 2.1.1.107). Catalysed by uroporphyrin-III C-methyltransferase: cobA (E3U25_21325), cobA (E3U25_21675).
- Anthraniloyl-CoA <=> 2-Methylquinolin-4-ol. Anthraniloyl-CoA + 2 Malonyl-CoA <=> 2-Methylquinolin-4-ol + 3 CO2 + 3 CoA (R12049, EC 2.3.1.-). Catalysed by acyl carrier protein: E3U25_06035.
- Indoleglycerol phosphate <=> Indole. Indoleglycerol phosphate <=> Indole + D-Glyceraldehyde 3-phosphate (R02340, EC 4.2.1.20). Catalysed by tryptophan synthase alpha chain: E3U25_18975; tryptophan synthase beta chain: trpB.
- L-Methionine <=> S-Adenosyl-L-methionine. Orthophosphate + Diphosphate + S-Adenosyl-L-methionine <=> ATP + L-Methionine + H2O (R00177, EC 2.5.1.6). Catalysed by S-adenosylmethionine synthetase: E3U25_04580.
- L-Arogenate <=> L-Tyrosine. L-Arogenate + NAD+ <=> L-Tyrosine + CO2 + NADH + H+ (R00732, EC 1.3.1.43). Catalysed by cyclohexadieny/prephenate dehydrogenase: E3U25_14110.
- Siroheme <=> 12,18-Didecarboxysiroheme. Siroheme <=> 12,18-Didecarboxysiroheme + 2 CO2 (R12000, EC 4.1.1.111). Catalysed by siroheme decarboxylase: E3U25_21650, E3U25_21655, E3U25_21660.
- L-Arogenate <=> L-Phenylalanine. L-Arogenate <=> L-Phenylalanine + H2O + CO2 (R00691, EC 4.2.1.51). Catalysed by prephenate dehydratase: E3U25_04910.
- L-Glutamate + L-Cysteine => gamma-L-Glutamyl-L-cysteine. ATP + L-Glutamate + L-Cysteine <=> ADP + Orthophosphate + gamma-L-Glutamyl-L-cysteine (R00894, EC 6.3.2.2). Catalysed by glutamate---cysteine ligase: E3U25_10355.
- trans,trans-Farnesyl diphosphate <=> di-trans,poly-cis-Undecaprenyl diphosphate. trans,trans-Farnesyl diphosphate + 8 Isopentenyl diphosphate <=> di-trans,poly-cis-Undecaprenyl diphosphate + 8 Diphosphate (R06447, EC 2.5.1.31). Catalysed by undecaprenyl diphosphate synthase: uppS (E3U25_07170).
- trans,trans-Farnesyl diphosphate <=> all-trans-Octaprenyl diphosphate. trans,trans-Farnesyl diphosphate + 5 Isopentenyl diphosphate <=> all-trans-Octaprenyl diphosphate + 5 Diphosphate (R09248, EC 2.5.1.90). Catalysed by octaprenyl-diphosphate synthase: E3U25_11690.
- Acyl-carrier protein + Malonyl-CoA <=> Malonyl-[acyl-carrier protein]. Malonyl-CoA + Acyl-carrier protein <=> CoA + Malonyl-[acyl-carrier protein] (R01626, EC 2.3.1.39). Catalysed by [acyl-carrier-protein] S-malonyltransferase: fabD (E3U25_13195).
- Acetyl-CoA <=> Malonyl-CoA. ATP + Acetyl-CoA + HCO3- <=> ADP + Orthophosphate + Malonyl-CoA (R00742, EC 6.4.1.2). Catalysed by acetyl-CoA carboxylase, biotin carboxylase subunit: accC (E3U25_02910), accC (E3U25_05885); acetyl-CoA carboxylase carboxyl transferase subunit alpha: E3U25_17650; acetyl-CoA carboxylase carboxyl transferase subunit beta: E3U25_23805; acetyl-CoA carboxylase biotin carboxyl carrier protein: E3U25_02915, accB (E3U25_05880); acetyl-CoA/propionyl-CoA/long-chain acyl-CoA carboxylase, biotin carboxylase, biotin carboxyl carrier protein: E3U25_19030.
- Acetaldehyde <=> Acetate. Acetaldehyde + NAD+ + H2O <=> Acetate + NADH + H+ (R00710, EC 1.2.1.3). Catalysed by aldehyde dehydrogenase (NAD+): E3U25_00605, E3U25_03370, E3U25_03875, E3U25_05970, E3U25_08725, E3U25_12470, E3U25_12670, E3U25_12680, E3U25_12710, E3U25_19460, E3U25_20410.
- Acetate <=> Acetyl-CoA. ATP + Acetate + CoA <=> AMP + Diphosphate + Acetyl-CoA (R00235, EC 6.2.1.1). Catalysed by acetyl-CoA synthetase: E3U25_00290, E3U25_00350, acs (E3U25_07600), E3U25_08665, E3U25_10030, acs (E3U25_11375).
- Acetaldehyde <=> Acetate. Acetaldehyde + NADP+ + H2O <=> Acetate + NADPH + H+ (R00711, EC 1.2.1.-). Catalysed by aldehyde dehydrogenase: E3U25_17800.
- Malonyl-CoA <=> Dodecanoyl-[acyl-carrier protein]. Malonyl-CoA + Acetyl-CoA <=> Dodecanoyl-[acyl-carrier protein] (R11671). Catalysed by 3-oxoacyl-[acyl-carrier protein] reductase: E3U25_00665, E3U25_00755, E3U25_05965, fabG (E3U25_13200), E3U25_17710; enoyl-[acyl-carrier protein] reductase I: E3U25_10465, fabI (E3U25_23425); [acyl-carrier-protein] S-malonyltransferase: fabD.
- L-Aspartate <=> Oxaloacetate. L-Aspartate + 2-Oxoglutarate <=> Oxaloacetate + L-Glutamate (R00355, EC 2.6.1.1). Catalysed by aspartate aminotransferase: E3U25_02880, E3U25_10440; aspartate aminotransferase: E3U25_22625.
- Oxaloacetate <=> Phosphoenolpyruvate. ATP + Oxaloacetate <=> ADP + Phosphoenolpyruvate + CO2 (R00341, EC 4.1.1.49). Catalysed by phosphoenolpyruvate carboxykinase (ATP): E3U25_10320.
- Pyruvate <=> Phosphoenolpyruvate. ATP + Pyruvate <=> ADP + Phosphoenolpyruvate (R00200, EC 2.7.1.40). Catalysed by pyruvate kinase: pyk (E3U25_17105).
- Pyruvate <=> Acetyl-CoA. Pyruvate + CoA + NAD+ <=> Acetyl-CoA + CO2 + NADH + H+ (R00209, EC 1.2.1.104). Catalysed by pyruvate dehydrogenase E1 component subunit alpha: pdhA (E3U25_03845); pyruvate dehydrogenase E1 component subunit beta: E3U25_03840; dihydrolipoyl dehydrogenase: lpdA; pyruvate dehydrogenase E2 component (dihydrolipoyllysine-residue acetyltransferase): E3U25_03835.
- 4-Coumarate <=> 4-Hydroxystyrene. 4-Coumarate <=> 4-Hydroxystyrene + CO2 (R02952, EC 4.1.1.102). Catalysed by flavin prenyltransferase: E3U25_07660.
- Sinapyl alcohol <=> Syringyl lignin (R03919, EC 1.11.1.21). Catalysed by catalase-peroxidase: katG (E3U25_21630).
- (S)-4-Hydroxymandelate <=> 4-Hydroxyphenylglyoxylate. (S)-4-Hydroxymandelate + Oxygen <=> 4-Hydroxyphenylglyoxylate + Hydrogen peroxide (R06633, EC 1.1.3.46). Catalysed by 4-hydroxymandelate oxidase: E3U25_03735.
- L-Tyrosine <=> 3-(4-Hydroxyphenyl)pyruvate. L-Tyrosine + 2-Oxoglutarate <=> 3-(4-Hydroxyphenyl)pyruvate + L-Glutamate (R00734, EC 2.6.1.1, 2.6.1.9). Catalysed by aspartate aminotransferase: E3U25_02880, E3U25_10440; aspartate aminotransferase: E3U25_22625; histidinol-phosphate aminotransferase: E3U25_14115, E3U25_22740, E3U25_24715.
- Coniferyl alcohol <=> Guaiacyl lignin (R02596, EC 1.11.1.21). Catalysed by catalase-peroxidase: katG.
- 4-Coumaryl alcohol <=> p-Hydroxyphenyl lignin (R04007, EC 1.11.1.21). Catalysed by catalase-peroxidase: katG.
- Dimethylallyl diphosphate <=> tRNA containing 6-isopentenyladenosine. Dimethylallyl diphosphate + tRNA adenine <=> Diphosphate + tRNA containing 6-isopentenyladenosine (R01122, EC 2.5.1.75). Catalysed by tRNA dimethylallyltransferase: miaA (E3U25_07185).
- Dimethylallyl diphosphate <=> 1-Hydroxy-2-methyl-2-butenyl 4-diphosphate. Dimethylallyl diphosphate + 2 Oxidized ferredoxin + H2O <=> 1-Hydroxy-2-methyl-2-butenyl 4-diphosphate + 2 Reduced ferredoxin + 2 H+ (R08210, EC 1.17.7.4). Catalysed by 4-hydroxy-3-methylbut-2-en-1-yl diphosphate reductase: ispH.
- Isochorismate <=> (2S,3S)-2,3-Dihydro-2,3-dihydroxybenzoate. Isochorismate + H2O <=> (2S,3S)-2,3-Dihydro-2,3-dihydroxybenzoate + Pyruvate (R03037, EC 3.3.2.1). Catalysed by bifunctional isochorismate lyase / aryl carrier protein: E3U25_17960.
- (2S,3S)-2,3-Dihydro-2,3-dihydroxybenzoate <=> 2,3-Dihydroxybenzoate. (2S,3S)-2,3-Dihydro-2,3-dihydroxybenzoate + NAD+ <=> 2,3-Dihydroxybenzoate + NADH + H+ (R01505, EC 1.3.1.28). Catalysed by 2,3-dihydro-2,3-dihydroxybenzoate dehydrogenase: E3U25_17955.
- 2,3-Dihydroxybenzoate <=> Enterochelin. 6 ATP + 3 2,3-Dihydroxybenzoate + 3 L-Serine <=> Enterochelin + 6 AMP + 6 Diphosphate (R07644, EC 6.3.2.14). Catalysed by bifunctional isochorismate lyase / aryl carrier protein: E3U25_17960; 2,3-dihydroxybenzoate---[aryl-carrier protein] ligase: entE (E3U25_17945); L-serine---[L-seryl-carrier protein] ligase: E3U25_17940, E3U25_21275.
- Isochorismate <=> Salicylate. Isochorismate <=> Salicylate + Pyruvate (R06602, EC 4.2.99.21). Catalysed by isochorismate pyruvate lyase: E3U25_16915, E3U25_24350.
- 2-Oxoglutarate <=> Succinyl-CoA. 2-Oxoglutarate + CoA + NAD+ <=> Succinyl-CoA + CO2 + NADH + H+ (R08549, EC 1.2.1.105). Catalysed by 2-oxoglutarate dehydrogenase E1 component: E3U25_22145; dihydrolipoyl dehydrogenase: lpdA; 2-oxoglutarate dehydrogenase E2 component (dihydrolipoamide succinyltransferase): odhB (E3U25_22140).
- L-Glutamate <=> 2-Oxoglutarate. 2 L-Glutamate + NADP+ <=> L-Glutamine + 2-Oxoglutarate + NADPH + H+ (R00114, EC 1.4.1.13). Catalysed by glutamate synthase (NADPH) large chain: gltB (E3U25_21795); glutamate synthase (NADPH) small chain: E3U25_21805.
- L-Glutamate <=> L-Glutamyl 5-phosphate. ATP + L-Glutamate <=> ADP + L-Glutamyl 5-phosphate (R00239, EC 2.7.2.11). Catalysed by glutamate 5-kinase: E3U25_06335.
- L-Glutamate <=> N-Acetyl-L-glutamate. Acetyl-CoA + L-Glutamate <=> CoA + N-Acetyl-L-glutamate (R00259, EC 2.3.1.1). Catalysed by glutamate N-acetyltransferase / amino-acid N-acetyltransferase: argJ (E3U25_21105).
- N-Acetyl-L-glutamate <=> N-Acetyl-L-glutamate 5-phosphate. ATP + N-Acetyl-L-glutamate <=> ADP + N-Acetyl-L-glutamate 5-phosphate (R02649, EC 2.7.2.8). Catalysed by acetylglutamate kinase: argB (E3U25_23515).
- Uroporphyrinogen I <=> Coproporphyrinogen I. Uroporphyrinogen I <=> Coproporphyrinogen I + 4 CO2 (R04972, EC 4.1.1.37). Catalysed by uroporphyrinogen decarboxylase: E3U25_15435.
- Coproporphyrinogen III <=> Coproporphyrin III. Coproporphyrinogen III + 3 Oxygen <=> Coproporphyrin III + 3 Hydrogen peroxide (R04178, EC 1.3.3.15). Catalysed by protoporphyrinogen/coproporphyrinogen III oxidase: E3U25_02500.
- Heme <=> Heme O. Heme + H2O + trans,trans-Farnesyl diphosphate <=> Heme O + Diphosphate (R07411, EC 2.5.1.141). Catalysed by heme o synthase: E3U25_04070.
- Heme O <=> Heme A. Heme O + H2O + 2 Acceptor <=> Heme A + 2 Reduced acceptor (R07412, EC 1.17.99.9). Catalysed by heme a synthase: E3U25_09105.
- Heme <=> Biliverdin-IX-delta. Heme + 3 Reduced acceptor + 3 Oxygen <=> Biliverdin-IX-delta + CO + Fe2+ + 3 Acceptor + 3 H2O (R11816, EC 1.14.99.58). Catalysed by heme oxygenase (biliverdin-IX-beta and delta-forming): E3U25_14685.
- 3-Phospho-D-glycerate <=> 3-Phospho-D-glyceroyl phosphate. ATP + 3-Phospho-D-glycerate <=> ADP + 3-Phospho-D-glyceroyl phosphate (R01512, EC 2.7.2.3). Catalysed by phosphoglycerate kinase: E3U25_04265.
- 3-Phospho-D-glycerate <=> 3-Phosphonooxypyruvate. 3-Phospho-D-glycerate + NAD+ <=> 3-Phosphonooxypyruvate + NADH + H+ (R01513, EC 1.1.1.95). Catalysed by D-3-phosphoglycerate dehydrogenase / 2-oxoglutarate reductase: E3U25_05615, E3U25_16310.
- L-Serine <=> Pyruvate. L-Serine <=> Pyruvate + Ammonia (R00220, EC 4.3.1.17, 4.3.1.19). Catalysed by L-serine dehydratase: E3U25_07240; threonine dehydratase: eutB (E3U25_19225), E3U25_21840.
- L-Serine <=> O-Phospho-L-serine. O-Phospho-L-serine + H2O <=> L-Serine + Orthophosphate (R00582, EC 3.1.3.3). Catalysed by phosphoserine phosphatase: serB (E3U25_16320).
- O-Phospho-L-serine <=> 3-Phosphonooxypyruvate. O-Phospho-L-serine + 2-Oxoglutarate <=> 3-Phosphonooxypyruvate + L-Glutamate (R04173, EC 2.6.1.52). Catalysed by phosphoserine aminotransferase: E3U25_16315.
- L-Cystathionine <=> L-Homocysteine. L-Cystathionine + H2O <=> L-Homocysteine + Ammonia + Pyruvate (R01286, EC 4.4.1.13). Catalysed by cysteine-S-conjugate beta-lyase: E3U25_22720.
- L-Homocysteine <=> L-Methionine. 5-Methyltetrahydrofolate + L-Homocysteine <=> Tetrahydrofolate + L-Methionine (R00946, EC 2.1.1.13). Catalysed by 5-methyltetrahydrofolate--homocysteine methyltransferase: bmt (E3U25_06220), metH (E3U25_23770).
- 2-(2'-Methylthio)ethylmalic acid <=> 3-(2'-Methylthio)ethylmalic acid (R08620, EC 4.2.1.170). Catalysed by 3-isopropylmalate/(R)-2-methylmalate dehydratase large subunit: leuC.
- 2-Oxo-5-methylthiopentanoic acid <=> Homomethionine. 2-Oxo-5-methylthiopentanoic acid + L-Amino acid <=> Homomethionine + 2-Oxo acid (R08622, EC 2.6.1.-). Catalysed by branched-chain amino acid aminotransferase: E3U25_14360, E3U25_21080.
- L-Homocysteine <=> L-Methionine. 5-Methyltetrahydropteroyltri-L-glutamate + L-Homocysteine <=> Tetrahydropteroyltri-L-glutamate + L-Methionine (R04405, EC 2.1.1.14). Catalysed by 5-methyltetrahydropteroyltriglutamate--homocysteine methyltransferase: E3U25_08530.
- D-Glycerate <=> 2-Phospho-D-glycerate. D-Glycerate + ATP <=> 2-Phospho-D-glycerate + ADP (R08572, EC 2.7.1.165). Catalysed by glycerate 2-kinase: E3U25_13845.
- 2-Phospho-D-glycerate <=> Phosphoenolpyruvate. 2-Phospho-D-glycerate <=> Phosphoenolpyruvate + H2O (R00658, EC 4.2.1.11). Catalysed by enolase 1/2/3: E3U25_06360.
- 2-Phospho-D-glycerate <=> 3-Phospho-D-glycerate (R01518, EC 5.4.2.12). Catalysed by 2,3-bisphosphoglycerate-independent phosphoglycerate mutase: E3U25_21585.
- Ammonia <=> Carbamoyl phosphate. ATP + Ammonia + HCO3- <=> ADP + Carbamoyl phosphate + H2O (R00150, EC 2.7.2.2). Catalysed by carbamate kinase: arcC (E3U25_02755).
- Ammonia <=> L-Glutamine. L-Glutamine + H2O <=> L-Glutamate + Ammonia (R00256, EC 3.5.1.2, 6.3.5.5). Catalysed by carbamoyl-phosphate synthase large subunit: carB; carbamoyl-phosphate synthase small subunit: E3U25_23235; phosphoribosylformylglycinamidine synthase subunit PurQ / glutaminase: purQ (E3U25_10775).
- L-Proline <=> (S)-1-Pyrroline-5-carboxylate. L-Proline + NAD+ <=> (S)-1-Pyrroline-5-carboxylate + NADH + H+ (R01248, EC 1.5.1.2). Catalysed by pyrroline-5-carboxylate reductase: E3U25_13295, E3U25_23060.
- L-Proline <=> (S)-1-Pyrroline-5-carboxylate. L-Proline + NADP+ <=> (S)-1-Pyrroline-5-carboxylate + NADPH + H+ (R01251, EC 1.5.1.2). Catalysed by pyrroline-5-carboxylate reductase: E3U25_13295, E3U25_23060.
- L-Proline <=> (S)-1-Pyrroline-5-carboxylate. L-Proline + Quinone <=> (S)-1-Pyrroline-5-carboxylate + Hydroquinone (R01253, EC 1.5.5.2). Catalysed by RHH-type transcriptional regulator, proline utilization regulon repressor / proline dehydrogenase / delta 1-pyrroline-5-carboxylate dehydrogenase: putA (E3U25_13260).
- ATP + Glycerol <=> ADP + sn-Glycerol 3-phosphate (R00847, EC 2.7.1.30). Catalysed by glycerol kinase: E3U25_08080, E3U25_21000.

The pathway described above: Biosynthesis of secondary metabolites - Paracoccus versutus
KEGG pathway pver01110
